# Valine, leucine and isoleucine biosynthesis - Leptospira interrogans serovar Lai IPAV
KEGG pathway lie00290
Organism: Leptospira interrogans serovar Lai IPAV (Prokaryotes > Bacteria > Spirochaetota > Leptospira)
Derived from the reference map by orthology, which does not show that the pathway is active here.
Class: Metabolism > Amino acid metabolism

[Valine/isoleucine biosynthesis, pyruvate => valine / 2-oxobutanoate => isoleucine (module M00019, complete in this genome)]
1) Pyruvate => (S)-2-Acetolactate. (S)-2-Acetolactate + CO2 <=> 2 Pyruvate (R00226, EC 2.2.1.6). Catalysed by acetolactate synthase I/II/III large subunit: ilvB (LIF_A0708), ilvB (LIF_A2102); acetolactate synthase I/III small subunit: ilvH (LIF_A2101).
2) (S)-2-Acetolactate <=> 3-Hydroxy-3-methyl-2-oxobutanoic acid (R05071, EC 1.1.1.86). Catalysed by ketol-acid reductoisomerase: ilvC (LIF_A3384).
3) 3-Hydroxy-3-methyl-2-oxobutanoic acid <=> (R)-2,3-Dihydroxy-3-methylbutanoate. (R)-2,3-Dihydroxy-3-methylbutanoate + NADP+ <=> 3-Hydroxy-3-methyl-2-oxobutanoic acid + NADPH + H+ (R04440, EC 1.1.1.86). Catalysed by ketol-acid reductoisomerase: ilvC.
* Alternative to steps 2-3: (S)-2-Acetolactate => (R)-2,3-Dihydroxy-3-methylbutanoate. (R)-2,3-Dihydroxy-3-methylbutanoate + NADP+ <=> (S)-2-Acetolactate + NADPH + H+ (R04439, EC 1.1.1.86). Catalysed by ketol-acid reductoisomerase: ilvC.
4) (R)-2,3-Dihydroxy-3-methylbutanoate => 3-Methyl-2-oxobutanoic acid. (R)-2,3-Dihydroxy-3-methylbutanoate <=> 3-Methyl-2-oxobutanoic acid + H2O (R04441, EC 4.2.1.9). Catalysed by dihydroxy-acid dehydratase: ilvD (LIF_A2407).
5) 3-Methyl-2-oxobutanoic acid => L-Valine. L-Valine + 2-Oxoglutarate <=> 3-Methyl-2-oxobutanoic acid + L-Glutamate (R01214, EC 2.6.1.42). Catalysed by branched-chain amino acid aminotransferase: ilvE (LIF_A3481).
6) New starting compound: 2-Oxobutanoate => (S)-2-Aceto-2-hydroxybutanoate. Pyruvate + 2-Oxobutanoate <=> (S)-2-Aceto-2-hydroxybutanoate + CO2 (R08648, EC 2.2.1.6). Catalysed by acetolactate synthase I/II/III large subunit: ilvB; acetolactate synthase I/III small subunit: ilvH.
7) (S)-2-Aceto-2-hydroxybutanoate <=> (R)-3-Hydroxy-3-methyl-2-oxopentanoate (R05069, EC 1.1.1.86). Catalysed by ketol-acid reductoisomerase: ilvC.
8) (R)-3-Hydroxy-3-methyl-2-oxopentanoate <=> (R)-2,3-Dihydroxy-3-methylpentanoate. (R)-2,3-Dihydroxy-3-methylpentanoate + NADP+ <=> (R)-3-Hydroxy-3-methyl-2-oxopentanoate + NADPH + H+ (R05068, EC 1.1.1.86). Catalysed by ketol-acid reductoisomerase: ilvC.
9) (R)-2,3-Dihydroxy-3-methylpentanoate => (S)-3-Methyl-2-oxopentanoic acid. (R)-2,3-Dihydroxy-3-methylpentanoate <=> (S)-3-Methyl-2-oxopentanoic acid + H2O (R05070, EC 4.2.1.9). Catalysed by dihydroxy-acid dehydratase: ilvD.
10) (S)-3-Methyl-2-oxopentanoic acid => L-Isoleucine. L-Isoleucine + 2-Oxoglutarate <=> (S)-3-Methyl-2-oxopentanoic acid + L-Glutamate (R02199, EC 2.6.1.42). Catalysed by branched-chain amino acid aminotransferase: ilvE.

[Isoleucine biosynthesis, pyruvate => 2-oxobutanoate (module M00535, complete in this genome)]
1) Pyruvate => (R)-2-Methylmalate. Acetyl-CoA + Pyruvate + H2O <=> (R)-2-Methylmalate + CoA (R07399, EC 2.3.3.21). Catalysed by (R)-citramalate synthase: leuA (LIF_A1919).
2) (R)-2-Methylmalate => 2-Methylmaleate. (R)-2-Methylmalate <=> 2-Methylmaleate + H2O (R03896, EC 4.2.1.35). Catalysed by 3-isopropylmalate/(R)-2-methylmalate dehydratase large subunit: leuC (LIF_A1698); 3-isopropylmalate/(R)-2-methylmalate dehydratase small subunit: leuD (LIF_A1699).
3) 2-Methylmaleate => D-erythro-3-Methylmalate. 2-Methylmaleate + H2O <=> D-erythro-3-Methylmalate (R03898, EC 4.2.1.35). Catalysed by 3-isopropylmalate/(R)-2-methylmalate dehydratase large subunit: leuC; 3-isopropylmalate/(R)-2-methylmalate dehydratase small subunit: leuD.
4) D-erythro-3-Methylmalate => 2-Oxobutanoate. 2-Oxobutanoate + CO2 + NADH + H+ <=> D-erythro-3-Methylmalate + NAD+ (R00994, EC 1.1.1.85). Catalysed by 3-isopropylmalate dehydrogenase: leuB (LIF_A1750).

[Leucine biosynthesis, 2-oxoisovalerate => 2-oxoisocaproate (module M00432, complete in this genome)]
1) 3-Methyl-2-oxobutanoic acid + Acetyl-CoA => alpha-Isopropylmalate. alpha-Isopropylmalate + CoA <=> Acetyl-CoA + 3-Methyl-2-oxobutanoic acid + H2O (R01213, EC 2.3.3.13). Catalysed by 2-isopropylmalate synthase: leuA (LIF_A0401), leuA (LIF_A1795).
2) alpha-Isopropylmalate <=> (2R,3S)-3-Isopropylmalate. alpha-Isopropylmalate <=> 2-Isopropylmaleate + H2O (R03968, EC 4.2.1.33). Catalysed by 3-isopropylmalate/(R)-2-methylmalate dehydratase large subunit: leuC; 3-isopropylmalate/(R)-2-methylmalate dehydratase small subunit: leuD. Then: (2R,3S)-3-Isopropylmalate <=> 2-Isopropylmaleate + H2O (R04001, EC 4.2.1.33). Catalysed by 3-isopropylmalate/(R)-2-methylmalate dehydratase large subunit: leuC; 3-isopropylmalate/(R)-2-methylmalate dehydratase small subunit: leuD.
3) (2R,3S)-3-Isopropylmalate => 4-Methyl-2-oxopentanoate. (2R,3S)-3-Isopropylmalate + NAD+ <=> (2S)-2-Isopropyl-3-oxosuccinate + NADH + H+ (R04426, EC 1.1.1.85). Catalysed by 3-isopropylmalate dehydrogenase: leuB. Then: 4-Methyl-2-oxopentanoate + CO2 <=> (2S)-2-Isopropyl-3-oxosuccinate (R01652). Non-enzymatic.

[Further reactions]
* 3-Methyl-2-oxobutanoic acid <=> L-Valine. L-Valine + Pyruvate <=> 3-Methyl-2-oxobutanoic acid + L-Alanine (R01215, EC 2.6.1.66). Catalysed by valine--pyruvate aminotransferase: LIF_A0148; alanine-synthesizing transaminase: LIF_A2468.
* L-Leucine <=> 4-Methyl-2-oxopentanoate. L-Leucine + 2-Oxoglutarate <=> 4-Methyl-2-oxopentanoate + L-Glutamate (R01090, EC 2.6.1.42). Catalysed by branched-chain amino acid aminotransferase: ilvE.

[Other genes on the map]
* LIF_A3332: putative aminotransferase

[Modules complete in this genome]
* Valine/isoleucine biosynthesis, pyruvate => valine / 2-oxobutanoate => isoleucine (M00019)
* Isoleucine biosynthesis, pyruvate => 2-oxobutanoate (M00535)
* Leucine biosynthesis, 2-oxoisovalerate => 2-oxoisocaproate (M00432)
